Pathway: Metabolic pathways - Hymenobacter yonginensis (part 6 of 6)
KEGG pathway hyk01100
Organism: Hymenobacter yonginensis (Prokaryotes > Bacteria > Bacteroidota > Hymenobacter)
Derived from the reference map by orthology, which does not show that the pathway is active here.

## Further reactions
- Thymidine <=> dTMP. ATP + Thymidine <=> ADP + dTMP (R01567, EC 2.7.1.21). Catalysed by thymidine kinase: O9Z63_00190.
- dTTP <=> dTMP. dTTP + H2O <=> dTMP + Diphosphate (R11323, EC 3.6.1.-). Catalysed by nucleoside triphosphate pyrophosphatase: O9Z63_07590.
- Thymidine <=> dTMP. dTMP + H2O <=> Thymidine + Orthophosphate (R01569, EC 3.1.3.5). Catalysed by 5'-nucleotidase: O9Z63_12360; 5'/3'-nucleotidase: surE.
- 7,8-Diaminononanoate <=> 8-Amino-7-(carboxyamino)nonanoate. 7,8-Diaminononanoate + CO2 <=> 8-Amino-7-(carboxyamino)nonanoate (R12933, EC 6.3.3.3). Catalysed by dethiobiotin synthetase: bioD.
- 3-Hydroxypimeloyl-CoA <=> 3-Oxopimeloyl-CoA. 3-Hydroxypimeloyl-CoA + NAD+ <=> 3-Oxopimeloyl-CoA + NADH + H+ (R05305, EC 1.1.1.35). Catalysed by 3-hydroxyacyl-CoA dehydrogenase: O9Z63_19640.
- 3-Oxopimeloyl-CoA <=> Glutaryl-CoA. 3-Oxopimeloyl-CoA + CoA <=> Glutaryl-CoA + Acetyl-CoA (R05586, EC 2.3.1.16). Catalysed by acetyl-CoA acyltransferase: O9Z63_19645.
- Biotin <=> Biotinyl-5'-AMP. ATP + Biotin <=> Diphosphate + Biotinyl-5'-AMP (R01074, EC 6.3.4.15). Catalysed by BirA family transcriptional regulator, biotin operon repressor / biotin---[acetyl-CoA-carboxylase] ligase: O9Z63_13230.
- Biotinyl-5'-AMP <=> Holo-[carboxylase]. Biotinyl-5'-AMP + Apo-[carboxylase] <=> AMP + Holo-[carboxylase] (R05145, EC 6.3.4.15). Catalysed by BirA family transcriptional regulator, biotin operon repressor / biotin---[acetyl-CoA-carboxylase] ligase: O9Z63_13230.
- HCO3- <=> CO2. HCO3- + H+ <=> CO2 + H2O (R10092, EC 4.2.1.1). Catalysed by carbonic anhydrase: O9Z63_03470, O9Z63_03875, O9Z63_11355.
- Starch <=> alpha-D-Glucose. Starch + H2O <=> D-Glucose + Starch (R01790, EC 3.2.1.3). Catalysed by glucan 1,4-alpha-glucosidase: O9Z63_08710, O9Z63_09320.
- Starch <=> Dextrin. Starch <=> Dextrin + Maltose (R02112, EC 3.2.1.1). Catalysed by alpha-amylase: O9Z63_05680, O9Z63_13900.
- Maltodextrin <=> Maltose. Maltodextrin + H2O <=> Maltose (R11262, EC 3.2.1.1). Catalysed by alpha-amylase: O9Z63_05680, O9Z63_13900.
- Maltose <=> D-Glucose. Maltose + H2O <=> 2 D-Glucose (R00028, EC 3.2.1.20). Catalysed by alpha-glucosidase: O9Z63_11495.
- Maltose <=> D-Glucose. Amylose + n D-Glucose <=> n Maltose (R05196, EC 2.4.1.25). Catalysed by 4-alpha-glucanotransferase: O9Z63_16250.
- Tetrahydrobiopterin <=> 4a-Hydroxytetrahydrobiopterin. L-Phenylalanine + Tetrahydrobiopterin + Oxygen <=> L-Tyrosine + 4a-Hydroxytetrahydrobiopterin (R07211, EC 1.14.16.1). Catalysed by phenylalanine-4-hydroxylase: O9Z63_04940, phhA.
- 4a-Hydroxytetrahydrobiopterin <=> Dihydrobiopterin. 4a-Hydroxytetrahydrobiopterin <=> Dihydrobiopterin + H2O (R04734, EC 4.2.1.96). Catalysed by 4a-hydroxytetrahydrobiopterin dehydratase: O9Z63_16955.
- Tetrahydrobiopterin <=> 7,8-Dihydrobiopterin. Tetrahydrobiopterin + NADP+ <=> 7,8-Dihydrobiopterin + NADPH + H+ (R11765, EC 1.5.1.3). Catalysed by dihydrofolate reductase: O9Z63_10175.
- Naringenin <=> Naringenin 7-O-beta-D-glucoside. Naringenin 7-O-beta-D-glucoside + H2O <=> Naringenin + beta-D-Glucose (R13081, EC 3.2.1.21). Catalysed by beta-glucosidase: O9Z63_10385; beta-glucosidase: O9Z63_08815.
- (S)-4-Hydroxymandelonitrile <=> Dhurrin. Dhurrin + H2O <=> (S)-4-Hydroxymandelonitrile + beta-D-Glucose (R10035, EC 3.2.1.21). Catalysed by beta-glucosidase: O9Z63_10385; beta-glucosidase: O9Z63_08815.
- N-Acylsphingosine <=> Glucosylceramide. Glucosylceramide + H2O <=> D-Glucose + N-Acylsphingosine (R01498, EC 3.2.1.45). Catalysed by glucosylceramidase: O9Z63_03585, O9Z63_03590, O9Z63_03595.
- Formaldehyde <=> Formate. Formaldehyde + NAD+ + H2O <=> Formate + NADH + H+ (R00604, EC 1.2.1.46). Catalysed by glutathione-independent formaldehyde dehydrogenase: fdhA (O9Z63_06650).
- Molybdoenzyme molybdenum cofactor <=> Cytidylyl molybdenum cofactor. Molybdoenzyme molybdenum cofactor + CTP <=> Cytidylyl molybdenum cofactor + Diphosphate (R11582, EC 2.7.7.76). Catalysed by molybdenum cofactor cytidylyltransferase: O9Z63_04550.
- Propanoate <=> Propanoyl-CoA. ATP + Propanoate + CoA <=> AMP + Diphosphate + Propanoyl-CoA (R00925, EC 6.2.1.1, 6.2.1.17). Catalysed by acetyl-CoA synthetase: acs; propionyl-CoA synthetase: O9Z63_06195.
- Propanoate <=> Propanoyl phosphate. ATP + Propanoate <=> ADP + Propanoyl phosphate (R01353, EC 2.7.2.1). Catalysed by acetate kinase: O9Z63_02685.
- D-Tagatose 6-phosphate <=> D-Tagatose 1,6-bisphosphate. D-Tagatose 6-phosphate + ATP <=> D-Tagatose 1,6-bisphosphate + ADP (R03236, EC 2.7.1.11). Catalysed by 6-phosphofructokinase 1: pfkA; 6-phosphofructokinase 2: O9Z63_00525.
- D-Tagatose 6-phosphate <=> D-Tagatose 1,6-bisphosphate. CTP + D-Tagatose 6-phosphate <=> CDP + D-Tagatose 1,6-bisphosphate (R03237, EC 2.7.1.11). Catalysed by 6-phosphofructokinase 1: pfkA; 6-phosphofructokinase 2: O9Z63_00525.
- D-Tagatose 6-phosphate <=> D-Tagatose 1,6-bisphosphate. UTP + D-Tagatose 6-phosphate <=> UDP + D-Tagatose 1,6-bisphosphate (R03238, EC 2.7.1.11). Catalysed by 6-phosphofructokinase 1: pfkA; 6-phosphofructokinase 2: O9Z63_00525.
- D-Tagatose 6-phosphate <=> D-Tagatose 1,6-bisphosphate. ITP + D-Tagatose 6-phosphate <=> IDP + D-Tagatose 1,6-bisphosphate (R03239, EC 2.7.1.11). Catalysed by 6-phosphofructokinase 1: pfkA; 6-phosphofructokinase 2: O9Z63_00525.
- myo-Inositol 4-phosphate <=> myo-Inositol. myo-Inositol 4-phosphate + H2O <=> myo-Inositol + Orthophosphate (R01186, EC 3.1.3.25). Catalysed by myo-inositol-1(or 4)-monophosphatase: O9Z63_16940.
- 4-Aminobutyraldehyde <=> 4-Aminobutanoate. 4-Aminobutyraldehyde + NADP+ + H2O <=> 4-Aminobutanoate + NADPH + H+ (R01986, EC 1.2.1.3). Catalysed by aldehyde dehydrogenase (NAD+): O9Z63_15395.
- 4-Aminobutyraldehyde <=> 4-Aminobutanoate. 4-Aminobutyraldehyde + NAD+ + H2O <=> 4-Aminobutanoate + NADH + H+ (R02549, EC 1.2.1.3). Catalysed by aldehyde dehydrogenase (NAD+): O9Z63_15395.
- Putrescine <=> N-Acetylputrescine. Acetyl-CoA + Putrescine <=> CoA + N-Acetylputrescine (R01154, EC 2.3.1.57). Catalysed by diamine N-acetyltransferase: O9Z63_13870.
- 5-Hydroxy-N-formylkynurenine <=> 5-Hydroxykynurenine. 5-Hydroxy-N-formylkynurenine + H2O <=> 5-Hydroxykynurenine + Formate (R04911, EC 3.5.1.9). Catalysed by arylformamidase: O9Z63_09950.
- Creatinine <=> N-Methylhydantoin. Creatinine + H2O <=> N-Methylhydantoin + Ammonia (R02922, EC 3.5.4.21). Catalysed by cytosine/creatinine deaminase: O9Z63_09010.
- L-Glutamate 5-semialdehyde <=> L-Glutamate. L-Glutamate 5-semialdehyde + NAD+ + H2O <=> L-Glutamate + NADH + H+ (R00245, EC 1.2.1.88). Catalysed by 1-pyrroline-5-carboxylate dehydrogenase: pruA.
- 3'-Phosphoadenylyl sulfate <=> Adenylyl sulfate. 3'-Phosphoadenylyl sulfate + H2O <=> Adenylyl sulfate + Orthophosphate (R00508, EC 3.1.3.7). Catalysed by bifunctional oligoribonuclease and PAP phosphatase NrnA: O9Z63_00225.
- UDP-L-arabinose <=> UDP-L-arabinofuranose (R09009, EC 5.4.99.9). Catalysed by UDP-galactopyranose mutase: glf.
- sn-Glycerol 3-phosphate <=> Glycerone phosphate. sn-Glycerol 3-phosphate + NAD+ <=> Glycerone phosphate + NADH + H+ (R00842, EC 1.1.1.94). Catalysed by glycerol-3-phosphate dehydrogenase (NAD(P)+): O9Z63_07615.
- sn-Glycerol 3-phosphate <=> Glycerone phosphate. sn-Glycerol 3-phosphate + NADP+ <=> Glycerone phosphate + NADPH + H+ (R00844, EC 1.1.1.94). Catalysed by glycerol-3-phosphate dehydrogenase (NAD(P)+): O9Z63_07615.
- sn-Glycerol 3-phosphate <=> Glycerone phosphate. sn-Glycerol 3-phosphate + FAD <=> Glycerone phosphate + FADH2 (R00848, EC 1.1.5.3). Catalysed by glycerol-3-phosphate dehydrogenase: O9Z63_06215.
- sn-Glycerol 3-phosphate <=> 1-Acyl-sn-glycerol 3-phosphate. Acyl phosphate + sn-Glycerol 3-phosphate <=> 1-Acyl-sn-glycerol 3-phosphate + Orthophosphate (R12241, EC 2.3.1.275). Catalysed by acyl phosphate:glycerol-3-phosphate acyltransferase: plsY (O9Z63_14745).
- 1,2-Diacyl-sn-glycerol <=> Phosphatidate. ATP + 1,2-Diacyl-sn-glycerol <=> ADP + Phosphatidate (R02240, EC 2.7.1.107). Catalysed by diacylglycerol kinase (ATP): O9Z63_16845.
- N-Acetyl-D-glucosamine 6-phosphate <=> N-Acetylmuramic acid 6-phosphate. (R)-Lactate + N-Acetyl-D-glucosamine 6-phosphate <=> N-Acetylmuramic acid 6-phosphate + H2O (R08555, EC 4.2.1.126). Catalysed by N-acetylmuramic acid 6-phosphate etherase: murQ (O9Z63_19610).
- 1-Aminocyclopropane-1-carboxylate <=> 2-Oxobutanoate. 1-Aminocyclopropane-1-carboxylate + H2O <=> 2-Oxobutanoate + Ammonia (R00997, EC 3.5.99.7). Catalysed by 1-aminocyclopropane-1-carboxylate deaminase: O9Z63_19350.
- Globotriaosylceramide <=> Globoside. H2O + Globoside <=> N-Acetyl-D-galactosamine + Globotriaosylceramide (R05963, EC 3.2.1.52). Catalysed by hexosaminidase: O9Z63_11925.
- GM3 <=> GM2. GM2 + H2O <=> GM3 + N-Acetyl-D-galactosamine (R06004, EC 3.2.1.52). Catalysed by hexosaminidase: O9Z63_11925.
- 5-Dehydro-4-deoxy-D-glucuronate <=> (4S)-4,6-Dihydroxy-2,5-dioxohexanoate (R04383, EC 5.3.1.17). Catalysed by 4-deoxy-L-threo-5-hexosulose-uronate ketol-isomerase: kduI (O9Z63_04270).
- 4-Deoxy-L-threo-hex-4-enopyranuronate <=> 5-Dehydro-4-deoxy-D-glucuronate (R13196, EC 4.2.99.25). Catalysed by unsaturated pyranuronate lyase: O9Z63_04285.
- D-Glucose 6-phosphate <=> D-Fructose 6-phosphate (R00771, EC 5.3.1.9). Catalysed by glucose-6-phosphate isomerase: O9Z63_12300.
- Lactosylceramide sulfate <=> Gangliotriaosylceramide-II3 sulfate. Gangliotriaosylceramide-II3 sulfate + H2O <=> Lactosylceramide sulfate + N-Acetyl-D-galactosamine (R12963, EC 3.2.1.52). Catalysed by hexosaminidase: O9Z63_11925.
- Glutathione <=> Cys-Gly. Glutathione + H2O <=> Cys-Gly + L-Glutamate (R00494, EC 3.4.19.13). Catalysed by gamma-glutamyltranspeptidase / glutathione hydrolase: ggt (O9Z63_11520).
- Cys-Gly <=> Glycine + L-Cysteine. Cys-Gly + H2O <=> L-Cysteine + Glycine (R00899, EC 3.4.11.1, 3.4.11.2). Catalysed by leucyl aminopeptidase: O9Z63_05730; aminopeptidase N: O9Z63_09500, O9Z63_14215, O9Z63_18465.
- Glutathione <=> (5-L-Glutamyl)-L-amino acid. Glutathione + L-Amino acid <=> Cys-Gly + (5-L-Glutamyl)-L-amino acid (R01262, EC 2.3.2.2). Catalysed by gamma-glutamyltranspeptidase / glutathione hydrolase: ggt.
- R-S-Glutathione <=> R-S-Cysteinylglycine. R-S-Glutathione + H2O <=> R-S-Cysteinylglycine + L-Glutamate (R03916, EC 2.3.2.2). Catalysed by gamma-glutamyltranspeptidase / glutathione hydrolase: ggt.
- R-S-Cysteinylglycine <=> S-Substituted L-cysteine. R-S-Cysteinylglycine + H2O <=> S-Substituted L-cysteine + Glycine (R04951, EC 3.4.11.1, 3.4.11.2). Catalysed by leucyl aminopeptidase: O9Z63_05730; aminopeptidase N: O9Z63_09500, O9Z63_14215, O9Z63_18465.
- Glutathione disulfide <=> Glutathione. Hydrogen peroxide + 2 Glutathione <=> Glutathione disulfide + 2 H2O (R00274, EC 1.11.1.9). Catalysed by glutathione peroxidase: O9Z63_11080.
- Peptide <=> L-Proline. Peptide + H2O <=> L-Proline + Peptide (R00135, EC 3.4.11.5). Catalysed by proline iminopeptidase: O9Z63_01990, O9Z63_04110, O9Z63_10840.
- 4-Hydroxy-2-oxoglutarate <=> Glyoxylate. 4-Hydroxy-2-oxoglutarate <=> Pyruvate + Glyoxylate (R00470, EC 4.1.3.42). Catalysed by 2-dehydro-3-deoxyphosphogluconate aldolase / (4S)-4-hydroxy-2-oxoglutarate aldolase: O9Z63_00460, O9Z63_04315.
- L-Asparagine <=> L-Aspartate. ATP + L-Aspartate + Ammonia <=> AMP + Diphosphate + L-Asparagine (R00483, EC 6.3.1.1). Catalysed by aspartate--ammonia ligase: asnA (O9Z63_09935).
- L-Asparagine <=> L-Aspartate. L-Asparagine + H2O <=> L-Aspartate + Ammonia (R00485, EC 3.5.1.1). Catalysed by L-asparaginase: O9Z63_04465; L-asparaginase / beta-aspartyl-peptidase: O9Z63_08880, O9Z63_12890.
- L-Asparagine <=> L-Aspartate. ATP + L-Aspartate + L-Glutamine + H2O <=> AMP + Diphosphate + L-Asparagine + L-Glutamate (R00578, EC 6.3.5.4). Catalysed by asparagine synthase (glutamine-hydrolysing): asnB (O9Z63_01610).
- ITP <=> IMP. ITP + H2O <=> IMP + Diphosphate (R00720, EC 3.6.1.66). Catalysed by XTP/dITP diphosphohydrolase: rdgB.
- ITP <=> IDP. ATP + IDP <=> ADP + ITP (R00722, EC 2.7.4.6). Catalysed by nucleoside-diphosphate kinase: O9Z63_00230.
- Ethanol <=> Acetaldehyde. Ethanol + NADP+ <=> Acetaldehyde + NADPH + H+ (R00746, EC 1.1.1.2). Catalysed by alcohol dehydrogenase (NADP+): O9Z63_00625.
- Dolichyl phosphate D-mannose <=> GDP-mannose + Dolichyl phosphate. GDP-mannose + Dolichyl phosphate <=> GDP + Dolichyl phosphate D-mannose (R01009, EC 2.4.1.83). Catalysed by dolichol-phosphate mannosyltransferase: O9Z63_11130.
- O-Acetyl-L-homoserine <=> L-Homocysteine. O-Acetyl-L-homoserine + Hydrogen sulfide <=> L-Homocysteine + Acetate (R01287, EC 2.5.1.49). Catalysed by O-acetylhomoserine (thiol)-lyase: O9Z63_19895.
- 2-Oxosuccinamate <=> Oxaloacetate. 2-Oxosuccinamate + H2O <=> Oxaloacetate + Ammonia (R00348, EC 3.5.1.3). Catalysed by omega-amidase: O9Z63_15100.
- Acyl-[acyl-carrier protein] <=> trans-2,3-Dehydroacyl-[acyl-carrier protein]. Acyl-[acyl-carrier protein] + NADP+ <=> trans-2,3-Dehydroacyl-[acyl-carrier protein] + NADPH + H+ (R01404, EC 1.3.1.10). Catalysed by enoyl-[acyl-carrier protein] reductase I: O9Z63_01940.
- 5-Methylcytosine <=> Thymine. 5-Methylcytosine + H2O <=> Thymine + Ammonia (R01411, EC 3.5.4.1). Catalysed by cytosine/creatinine deaminase: O9Z63_09010.
- Cob(I)alamin <=> Cobamide coenzyme. ATP + Cob(I)alamin <=> Triphosphate + Cobamide coenzyme (R01492, EC 2.5.1.17). Catalysed by cob(I)alamin adenosyltransferase: O9Z63_12225.
- Deoxycytidine <=> dCMP. dCMP + H2O <=> Deoxycytidine + Orthophosphate (R01664, EC 3.1.3.5). Catalysed by 5'-nucleotidase: O9Z63_12360; 5'/3'-nucleotidase: surE.
- Deoxycytidine <=> dCMP. ATP + Deoxycytidine <=> ADP + dCMP (R01666, EC 2.7.1.74). Catalysed by deoxyadenosine/deoxycytidine kinase: O9Z63_02380.
- Pyridoxal <=> Pyridoxine. Pyridoxine + NADP+ <=> Pyridoxal + NADPH + H+ (R01708, EC 1.1.1.65). Catalysed by pyridoxine 4-dehydrogenase: O9Z63_06585.
- Pyridoxal <=> Pyridoxamine. Pyridoxamine + H2O + Oxygen <=> Pyridoxal + Ammonia + Hydrogen peroxide (R01710, EC 1.4.3.5). Catalysed by pyridoxamine 5'-phosphate oxidase: pdxH.
- Pyridoxal <=> Pyridoxine. Pyridoxine + Oxygen <=> Pyridoxal + Hydrogen peroxide (R01711, EC 1.4.3.5). Catalysed by pyridoxamine 5'-phosphate oxidase: pdxH.
- (R)-S-Lactoylglutathione <=> (R)-Lactate. (R)-S-Lactoylglutathione + H2O <=> Glutathione + (R)-Lactate (R01736, EC 3.1.2.6). Catalysed by hydroxyacylglutathione hydrolase: O9Z63_00025, O9Z63_02925, O9Z63_05465.
- O-Acetyl-L-homoserine <=> L-Homoserine. Acetyl-CoA + L-Homoserine <=> CoA + O-Acetyl-L-homoserine (R01776, EC 2.3.1.31). Catalysed by homoserine O-acetyltransferase/O-succinyltransferase: metX.
- O-Acetyl-L-homoserine <=> L-Homocysteine. O-Acetyl-L-homoserine + Thiosulfate + Thioredoxin + H+ <=> L-Homocysteine + Sulfite + Thioredoxin disulfide + Acetate (R02026). Catalysed by O-acetylhomoserine (thiol)-lyase: O9Z63_19895.
- Imidazole-4-acetaldehyde <=> Imidazole-4-acetate. Imidazole-4-acetaldehyde + NAD+ + H2O <=> Imidazole-4-acetate + NADH + H+ (R04065, EC 1.2.1.3). Catalysed by aldehyde dehydrogenase (NAD+): O9Z63_15395.
- Nicotinamide-beta-riboside <=> Nicotinamide. Nicotinamide-beta-riboside + Orthophosphate <=> Nicotinamide + alpha-D-Ribose 1-phosphate (R02294, EC 2.4.2.1). Catalysed by purine-nucleoside phosphorylase: O9Z63_02860.
- Nicotinamide-beta-riboside <=> Nicotinamide D-ribonucleotide. Nicotinamide D-ribonucleotide + H2O <=> Nicotinamide-beta-riboside + Orthophosphate (R02323, EC 3.1.3.5). Catalysed by 5'-nucleotidase: O9Z63_12360; 5'/3'-nucleotidase: surE.
- Nicotinamide D-ribonucleotide <=> NAD+. ATP + Nicotinamide D-ribonucleotide <=> Diphosphate + NAD+ (R00137, EC 2.7.7.1, 2.7.7.18). Catalysed by nicotinate-nucleotide adenylyltransferase: nadD; HTH-type transcriptional regulator, transcriptional repressor of NAD biosynthesis genes: O9Z63_05955.
- Nicotinamide-beta-riboside <=> Nicotinamide D-ribonucleotide. ATP + Nicotinamide-beta-riboside <=> ADP + Nicotinamide D-ribonucleotide (R02324, EC 2.7.1.22). Catalysed by HTH-type transcriptional regulator, transcriptional repressor of NAD biosynthesis genes: O9Z63_05955.
- Deoxycytidine <=> Deoxyuridine. Deoxycytidine + H2O <=> Deoxyuridine + Ammonia (R02485, EC 3.5.4.5). Catalysed by cytidine deaminase: cdd.
- Deoxyuridine <=> dUMP. ATP + Deoxyuridine <=> ADP + dUMP (R02099, EC 2.7.1.21). Catalysed by thymidine kinase: O9Z63_00190.
- Deoxyuridine <=> dUMP. dUMP + H2O <=> Deoxyuridine + Orthophosphate (R02102, EC 3.1.3.5). Catalysed by 5'-nucleotidase: O9Z63_12360; 5'/3'-nucleotidase: surE.
- Deoxyuridine <=> Uracil. Deoxyuridine + Orthophosphate <=> Uracil + 2-Deoxy-D-ribose 1-phosphate (R02484, EC 2.4.2.3, 2.4.2.1). Catalysed by uridine phosphorylase: O9Z63_04715; purine-nucleoside phosphorylase: O9Z63_02860.
- beta-D-Fructose 6-phosphate <=> alpha-D-Glucose 6-phosphate. alpha-D-Glucose 6-phosphate <=> beta-D-Fructose 6-phosphate (R02740, EC 5.3.1.9). Catalysed by glucose-6-phosphate isomerase: O9Z63_12300.
- 2-Deoxy-D-ribose 5-phosphate <=> D-Glyceraldehyde 3-phosphate. 2-Deoxy-D-ribose 5-phosphate <=> D-Glyceraldehyde 3-phosphate + Acetaldehyde (R01066, EC 4.1.2.4). Catalysed by deoxyribose-phosphate aldolase: deoC (O9Z63_13850).
- 3-Oxoacyl-[acyl-carrier protein] <=> (3R)-3-Hydroxyacyl-[acyl-carrier protein]. (3R)-3-Hydroxyacyl-[acyl-carrier protein] + NADP+ <=> 3-Oxoacyl-[acyl-carrier protein] + NADPH + H+ (R02767, EC 1.1.1.100). Catalysed by 3-oxoacyl-[acyl-carrier protein] reductase: fabG, O9Z63_15775, O9Z63_18115.
- (3R)-3-Hydroxyacyl-[acyl-carrier protein] <=> trans-2,3-Dehydroacyl-[acyl-carrier protein]. (3R)-3-Hydroxyacyl-[acyl-carrier protein] <=> trans-2,3-Dehydroacyl-[acyl-carrier protein] + H2O (R10208, EC 4.2.1.59). Catalysed by UDP-3-O-[3-hydroxymyristoyl] N-acetylglucosamine deacetylase / 3-hydroxyacyl-[acyl-carrier-protein] dehydratase: O9Z63_04800.
- UDP-N-acetylmuramoyl-L-alanine <=> UDP-N-acetylmuramoyl-L-alanyl-D-glutamate. ATP + UDP-N-acetylmuramoyl-L-alanine + D-Glutamate <=> ADP + Orthophosphate + UDP-N-acetylmuramoyl-L-alanyl-D-glutamate (R02783, EC 6.3.2.9). Catalysed by UDP-N-acetylmuramoylalanine--D-glutamate ligase: murD (O9Z63_03305).
- UDP-N-acetylmuramoyl-L-alanyl-gamma-D-glutamyl-L-lysine <=> UDPMurNAc(oyl-L-Ala-D-gamma-Glu-L-Lys-D-Ala-D-Ala). ATP + UDP-N-acetylmuramoyl-L-alanyl-gamma-D-glutamyl-L-lysine + D-Alanyl-D-alanine <=> ADP + Orthophosphate + UDPMurNAc(oyl-L-Ala-D-gamma-Glu-L-Lys-D-Ala-D-Ala) (R04573, EC 6.3.2.10). Catalysed by Alr-MurF fusion protein: O9Z63_19365; UDP-N-acetylmuramoyl-tripeptide--D-alanyl-D-alanine ligase: O9Z63_15110.
- UDPMurNAc(oyl-L-Ala-D-gamma-Glu-L-Lys-D-Ala-D-Ala) <=> MurAc(oyl-L-Ala-D-gamma-Glu-L-Lys-D-Ala-D-Ala)-diphospho-undecaprenol. UDPMurNAc(oyl-L-Ala-D-gamma-Glu-L-Lys-D-Ala-D-Ala) + di-trans,poly-cis-Undecaprenyl phosphate <=> UMP + MurAc(oyl-L-Ala-D-gamma-Glu-L-Lys-D-Ala-D-Ala)-diphospho-undecaprenol (R05629, EC 2.7.8.13). Catalysed by phospho-N-acetylmuramoyl-pentapeptide-transferase: mraY.
- MurAc(oyl-L-Ala-D-gamma-Glu-L-Lys-D-Ala-D-Ala)-diphospho-undecaprenol <=> Undecaprenyl-diphospho-N-acetylmuramoyl-(N-acetylglucosamine)-L-alanyl-gamma-D-glutamyl-L-lysyl-D-alanyl-D-alanine. MurAc(oyl-L-Ala-D-gamma-Glu-L-Lys-D-Ala-D-Ala)-diphospho-undecaprenol + UDP-N-acetyl-alpha-D-glucosamine <=> Undecaprenyl-diphospho-N-acetylmuramoyl-(N-acetylglucosamine)-L-alanyl-gamma-D-glutamyl-L-lysyl-D-alanyl-D-alanine + UDP (R05662, EC 2.4.1.227). Catalysed by UDP-N-acetylglucosamine--N-acetylmuramyl-(pentapeptide) pyrophosphoryl-undecaprenol N-acetylglucosamine transferase: murG.
- XTP <=> Xanthosine 5'-phosphate. XTP + H2O <=> Xanthosine 5'-phosphate + Diphosphate (R02720, EC 3.6.1.66). Catalysed by XTP/dITP diphosphohydrolase: rdgB.
- Pantetheine <=> Pantetheine 4'-phosphate. ATP + Pantetheine <=> ADP + Pantetheine 4'-phosphate (R02971, EC 2.7.1.33). Catalysed by type III pantothenate kinase: O9Z63_17385.
- Leukotriene B4 <=> Leukotriene A4. Leukotriene A4 + H2O <=> Leukotriene B4 (R03057, EC 3.3.2.6). Catalysed by leukotriene-A4 hydrolase: O9Z63_08870.
- UDP-N-acetylmuramoyl-L-alanine <=> UDP-N-acetylmuramate. ATP + UDP-N-acetylmuramate + L-Alanine <=> ADP + Orthophosphate + UDP-N-acetylmuramoyl-L-alanine (R03193, EC 6.3.2.8). Catalysed by UDP-N-acetylmuramate--alanine ligase: O9Z63_03715, murC (O9Z63_03320).
- 4-Trimethylammoniobutanal <=> 4-Trimethylammoniobutanoate. 4-Trimethylammoniobutanal + NAD+ + H2O <=> 4-Trimethylammoniobutanoate + NADH + H+ (R03283, EC 1.2.1.3). Catalysed by aldehyde dehydrogenase (NAD+): O9Z63_15395.
- 3'-AMP <=> Adenosine. 3'-AMP + H2O <=> Adenosine + Orthophosphate (R01562, EC 3.1.3.6). Catalysed by 5'/3'-nucleotidase: surE.
- 3'-UMP <=> Uridine. 3'-UMP + H2O <=> Uridine + Orthophosphate (R01877, EC 3.1.3.6). Catalysed by 5'/3'-nucleotidase: surE.
- Carbamate <=> Carbamoyl phosphate. ATP + Carbamate <=> ADP + Carbamoyl phosphate (R01395, EC 6.3.5.5). Catalysed by carbamoyl-phosphate synthase large subunit: carB; carbamoyl-phosphate synthase small subunit: carA.
- D-Allose 6-phosphate <=> D-Allulose 6-phosphate (R09030, EC 5.3.1.6). Catalysed by ribose 5-phosphate isomerase B: rpiB.
- Hydrogen selenide <=> Selenophosphoric acid. ATP + Hydrogen selenide + H2O <=> AMP + Selenophosphoric acid + Orthophosphate (R03595, EC 2.7.9.3). Catalysed by selenide, water dikinase: selD (O9Z63_19420).
- Phylloquinone <=> Phylloquinol. Phylloquinone + NADH + H+ <=> Phylloquinol + NAD+ (R03816, EC 1.6.5.2). Catalysed by NAD(P)H dehydrogenase (quinone): wrbA.
- Glutaminyl-tRNA <=> L-Glutamyl-tRNA(Gln). Glutaminyl-tRNA + L-Glutamate + Orthophosphate + ADP <=> L-Glutamyl-tRNA(Gln) + L-Glutamine + ATP + H2O (R03905, EC 6.3.5.7). Catalysed by aspartyl-tRNA(Asn)/glutamyl-tRNA(Gln) amidotransferase subunit A: gatA (O9Z63_19765); aspartyl-tRNA(Asn)/glutamyl-tRNA(Gln) amidotransferase subunit B: gatB (O9Z63_07810); aspartyl-tRNA(Asn)/glutamyl-tRNA(Gln) amidotransferase subunit C: gatC (O9Z63_12210).
- 3'-CMP <=> Cytidine. 3'-CMP + H2O <=> Cytidine + Orthophosphate (R02370, EC 3.1.3.6). Catalysed by 5'/3'-nucleotidase: surE.
- Globoside <=> alpha-D-Galactosyl-(1->4)-beta-D-galactosyl-(1->4)-beta-D-glucosyl-(1<->1)-ceramide. alpha-D-Galactosyl-(1->4)-beta-D-galactosyl-(1->4)-beta-D-glucosyl-(1<->1)-ceramide + N-Acetyl-D-galactosamine <=> Globoside + H2O (R04184, EC 3.2.1.52). Catalysed by hexosaminidase: O9Z63_11925.
- 2-Methylbut-2-enoyl-CoA <=> (S)-2-Methylbutanoyl-CoA. (S)-2-Methylbutanoyl-CoA + Acceptor <=> 2-Methylbut-2-enoyl-CoA + Reduced acceptor (R03172, EC 1.3.8.1). Catalysed by butyryl-CoA dehydrogenase: O9Z63_14455.
- N-Acetyl-D-galactosaminyl-(N-acetylneuraminyl)-D-galactosyl-D-glucosylceramide <=> GM3. N-Acetyl-D-galactosaminyl-(N-acetylneuraminyl)-D-galactosyl-D-glucosylceramide + H2O <=> GM3 + N-Acetyl-D-galactosamine (R04586, EC 3.2.1.52). Catalysed by hexosaminidase: O9Z63_11925.
- 5-Hydroxyindoleacetaldehyde <=> 5-Hydroxyindoleacetate. 5-Hydroxyindoleacetaldehyde + NAD+ + H2O <=> 5-Hydroxyindoleacetate + H+ + NADH (R04903, EC 1.2.1.3). Catalysed by aldehyde dehydrogenase (NAD+): O9Z63_15395.
- L-Selenocystathionine <=> Selenohomocysteine. L-Selenocystathionine + H2O <=> Selenohomocysteine + Ammonia + Pyruvate (R04941, EC 4.4.1.13). Catalysed by cysteine-S-conjugate beta-lyase: O9Z63_13000.
- Selenohomocysteine <=> L-Selenomethionine. Selenohomocysteine + 5-Methyltetrahydropteroyltri-L-glutamate <=> L-Selenomethionine + Tetrahydropteroyltri-L-glutamate (R09365, EC 2.1.1.13). Catalysed by 5-methyltetrahydrofolate--homocysteine methyltransferase: metH.
- L-Selenomethionine <=> Selenomethionyl-tRNA(Met). ATP + L-Selenomethionine + tRNA(Met) <=> AMP + Diphosphate + Selenomethionyl-tRNA(Met) (R04773, EC 6.1.1.10). Catalysed by methionyl-tRNA synthetase: metG (O9Z63_01200).
- GA2 <=> Lactosylceramide. GA2 + H2O <=> Lactosylceramide + N-Acetyl-D-galactosamine (R03492, EC 3.2.1.52). Catalysed by hexosaminidase: O9Z63_11925.
- Guanosine 3'-phosphate <=> Guanosine. Guanosine 3'-phosphate + H2O <=> Guanosine + Orthophosphate (R02148, EC 3.1.3.6). Catalysed by 5'/3'-nucleotidase: surE.
- trans-3-Chloroacrylic acid <=> trans-3-Chloroallyl aldehyde. trans-3-Chloroallyl aldehyde + H2O <=> trans-3-Chloroacrylic acid + 2 H+ (R05237, EC 1.2.1.3). Catalysed by aldehyde dehydrogenase (NAD+): O9Z63_15395.
- cis-3-Chloroacrylic acid <=> cis-3-Chloroallyl aldehyde. cis-3-Chloroallyl aldehyde + H2O <=> cis-3-Chloroacrylic acid + 2 H+ (R05238, EC 1.2.1.3). Catalysed by aldehyde dehydrogenase (NAD+): O9Z63_15395.
- Chloroacetic acid <=> Chloroacetaldehyde. Chloroacetaldehyde + NAD+ + H2O <=> Chloroacetic acid + NADH + H+ (R05286, EC 1.2.1.3). Catalysed by aldehyde dehydrogenase (NAD+): O9Z63_15395.
- Chloroacetic acid <=> Glycolate. Chloroacetic acid + H2O <=> Glycolate + Hydrochloric acid (R05287, EC 3.8.1.2). Catalysed by 2-haloacid dehalogenase: O9Z63_05300.
- cis-2-Chloro-4-carboxymethylenebut-2-en-1,4-olide <=> 2-Chloromaleylacetate. cis-2-Chloro-4-carboxymethylenebut-2-en-1,4-olide + H2O <=> 2-Chloromaleylacetate (R05511, EC 3.1.1.45). Catalysed by carboxymethylenebutenolidase: O9Z63_02005, O9Z63_04965.
- L-Allothreonine <=> Glycine. L-Allothreonine <=> Glycine + Acetaldehyde (R06171, EC 4.1.2.48). Catalysed by threonine aldolase: O9Z63_10560.
- (6Z,9Z,12Z)-Octadecatrienoic acid <=> Linoleate. Linoleate + 2 Reduced ferredoxin + Oxygen + 2 H+ <=> (6Z,9Z,12Z)-Octadecatrienoic acid + 2 Oxidized ferredoxin + 2 H2O (R07063, EC 1.14.19.46). Catalysed by sn-1 linoleoyl-lipid 6-desaturase: O9Z63_11765.
- 4-Fluoromuconolactone <=> 2-Maleylacetate. 4-Fluoromuconolactone + H2O <=> 2-Maleylacetate + Hydrofluoric acid (R08121, EC 3.1.1.45). Catalysed by carboxymethylenebutenolidase: O9Z63_02005, O9Z63_04965.
- Linamarin <=> Acetone cyanohydrin. Linamarin + H2O <=> Acetone cyanohydrin + beta-D-Glucose (R10040, EC 3.2.1.21). Catalysed by beta-glucosidase: O9Z63_10385; beta-glucosidase: O9Z63_08815.
- L-Allothreonine <=> L-2-Amino-3-oxobutanoic acid. L-Allothreonine + NADP+ <=> L-2-Amino-3-oxobutanoic acid + NADPH + H+ (R10851, EC 1.1.1.381). Catalysed by 3-hydroxy acid dehydrogenase / malonic semialdehyde reductase: O9Z63_06085.
- (S)-2-Aminobutanoate <=> 2-Oxobutanoate. (S)-2-Aminobutanoate + 2-Oxoglutarate <=> 2-Oxobutanoate + L-Glutamate (R10991, EC 2.6.1.42). Catalysed by branched-chain amino acid aminotransferase: O9Z63_12230.
- H. pylori KDO2-lipid IVA <=> Stearoyl-KDO2-lipid IVA. Octadecanoyl-[acyl-carrier protein] + H. pylori KDO2-lipid IVA <=> Stearoyl-KDO2-lipid IVA + Acyl-carrier protein (R12193, EC 2.3.1.-). Catalysed by Kdo2-lipid IVA lauroyltransferase/acyltransferase: O9Z63_02150.
- Acyl-[acyl-carrier protein] <=> Acyl phosphate. Acyl-[acyl-carrier protein] + Orthophosphate <=> Acyl phosphate + Acyl-carrier protein (R12240, EC 2.3.1.274). Catalysed by phosphate acyltransferase: plsX (O9Z63_05705).
- Daidzin <=> Daidzein. Daidzin + H2O <=> Daidzein + beta-D-Glucose (R13051, EC 3.2.1.21). Catalysed by beta-glucosidase: O9Z63_10385; beta-glucosidase: O9Z63_08815.
- Acyl-[acyl-carrier protein] + Malonyl-[acyl-carrier protein] <=> 3-Oxoacyl-[acyl-carrier protein] + CO2 + Acyl-carrier protein (R02768, EC 2.3.1.179). Catalysed by 3-oxoacyl-[acyl-carrier-protein] synthase II: fabF.

## Other genes on the map
- O9Z63_12600: acyl-CoA desaturase [K00507; EC 1.14.19.1]
- atpB (O9Z63_18940): F0F1 ATP synthase subunit A [K02108]
- O9Z63_18950: F0F1 ATP synthase subunit B [K02109]
- atpE (O9Z63_18945): ATP synthase F0 subunit C [K02110]
- atpA (O9Z63_18960): F0F1 ATP synthase subunit alpha [K02111; EC 7.1.2.2, 7.2.2.1]
- atpD (O9Z63_01255): F0F1 ATP synthase subunit beta [K02112; EC 7.1.2.2, 7.2.2.1]
- atpH (O9Z63_18955): ATP synthase F1 subunit delta [K02113]
- atpC (O9Z63_01260): ATP synthase F1 subunit epsilon [K02114]
- atpG (O9Z63_18965): ATP synthase F1 subunit gamma [K02115]
- O9Z63_11990: cbb3-type cytochrome c oxidase subunit I [K02274; EC 7.1.1.9]
- O9Z63_11995: cytochrome c oxidase subunit II [K02275; EC 7.1.1.9]
- O9Z63_06500: cytochrome c oxidase subunit III [K02276; EC 7.1.1.9]
- O9Z63_11970: cytochrome c oxidase subunit 3 [K02276; EC 7.1.1.9]
- O9Z63_11975: cytochrome c oxidase subunit 3 [K02276; EC 7.1.1.9]
- O9Z63_11965: cytochrome C oxidase subunit IV family protein [K02277; EC 7.1.1.9]
- nagB (O9Z63_11385): glucosamine-6-phosphate deaminase [K02564; EC 3.5.99.6]
- O9Z63_12800: glycosyltransferase family 9 protein [K02843; EC 2.4.99.24]
- O9Z63_14255: O-antigen ligase family protein [K02847; EC 2.4.99.26]
- O9Z63_03290: penicillin-binding protein [K03587; EC 3.4.16.4]
- mtgA (O9Z63_06800): monofunctional biosynthetic peptidoglycan transglycosylase [K03814; EC 2.4.99.28]
- O9Z63_00455: NAD(P)/FAD-dependent oxidoreductase [K03885; EC 1.6.5.9]
- O9Z63_12660: transglycosylase domain-containing protein [K05366; EC 2.4.99.28, 3.4.16.4]
- O9Z63_18920: transglycosylase domain-containing protein [K05366; EC 2.4.99.28, 3.4.16.4]
- pbpC (O9Z63_01045): penicillin-binding protein 1C [K05367; EC 2.4.99.28]
- mrdA (O9Z63_00160): penicillin-binding protein 2 [K05515; EC 3.4.16.4]
- O9Z63_06605: penicillin-binding transpeptidase domain-containing protein [K05515; EC 3.4.16.4]
- O9Z63_11645: D-alanyl-D-alanine carboxypeptidase [K07259; EC 3.4.16.4, 3.4.21.-]
- O9Z63_10745: c-type cytochrome [K08738]
- crtI (O9Z63_17145): phytoene desaturase family protein [K10210; EC 1.14.99.44]
- O9Z63_21065: LLM class flavin-dependent oxidoreductase [K26058; EC 1.14.14.181]

## Modules complete in this genome
- Lysine biosynthesis, DAP aminotransferase pathway, aspartate => lysine (M00527)
- Cysteine biosynthesis, serine => cysteine (M00021)
- Tryptophan biosynthesis, chorismate => tryptophan (M00023)
- Histidine biosynthesis, PRPP => histidine (M00026)
- De novo purine biosynthesis, PRPP + glutamine => IMP (M00048)
- Adenine ribonucleotide biosynthesis, IMP => ADP,ATP (M00049)
- Guanine ribonucleotide biosynthesis, IMP => GDP,GTP (M00050)
- Pyrimidine ribonucleotide biosynthesis, UMP => UDP/UTP,CDP/CTP (M00052)
- Deoxyribonucleotide biosynthesis, ADP/GDP/CDP/UDP => dATP/dGTP/dCTP/dUTP (M00053)
- beta-Oxidation, acyl-CoA synthesis (M00086)
- Polyamine biosynthesis, arginine => agmatine => putrescine => spermidine (M00133)
- CMP-KDO biosynthesis, ribulose-5P => CMP-KDO (M00063)
- ADP-LDmanHep biosynthesis, sedoheptulose-7P => ADP-LDmanHep (M00064)
- Tryptophan metabolism, tryptophan => kynurenine => 2-aminomuconate (M00038)
- NADH:quinone oxidoreductase, prokaryotes (M00144)
- Citrate cycle, first carbon oxidation, oxaloacetate => 2-oxoglutarate (M00010)
- Citrate cycle, second carbon oxidation, 2-oxoglutarate => oxaloacetate (M00011)
- Glyoxylate cycle (M00012)
- Glycolysis, core module involving three-carbon compounds (M00002)
- Gluconeogenesis, oxaloacetate => fructose-6P (M00003)
- PRPP biosynthesis, ribose-5P => PRPP (M00005)
- Pentose phosphate pathway, non-oxidative phase, fructose-6P => ribose-5P (M00007)
- Citrate cycle (TCA cycle, Krebs cycle) (M00009)
- Threonine biosynthesis, aspartate => homoserine => threonine (M00018)
- Heme biosynthesis, plants and bacteria, glutamate => heme (M00121)
- Biotin biosynthesis, pimeloyl-ACP/CoA => biotin (M00123)
- Lycopene biosynthesis, geranylgeranyl-PP => lycopene (M00097)
- Cytochrome c oxidase, prokaryotes (M00155)
- Glycine cleavage system (M00621)
- Galactose degradation, Leloir pathway, galactose => alpha-D-glucose-1P (M00632)
- UDP-Gal biosynthesis, Gal => UDP-Gal (M00554)
- Galacturonate degradation, bacteria, galacturonate => pyruvate + glyceraldehyde-3P (M00631)
- F-type ATPase, prokaryotes and chloroplasts (M00157)
- Phosphate acetyltransferase-acetate kinase pathway, acetyl-CoA => acetate (M00579)
- Fatty acid biosynthesis, initiation (M00082)
- Fatty acid biosynthesis, elongation (M00083)
- Pyruvate oxidation, pyruvate => acetyl-CoA (M00307)
- Phosphatidylethanolamine (PE) biosynthesis, PA => PS => PE (M00093)
- dTDP-L-Rha biosynthesis, Glc-1P => dTDP-L-Rha (M00793)
- Lipoic acid biosynthesis, plants and bacteria, octanoyl-ACP => dihydrolipoyl-E2/H (M00881)
- Proline degradation, proline => glutamate (M00970)
- Proline metabolism (M00972)
- Guanine ribonucleotide degradation, GMP => Urate (M00959)
- NAD biosynthesis, tryptophan => quinolinate => NAD (M00912)
- GDP-L-Fuc biosynthesis, GDP-Man => GDP-L-Fuc (M01016)
- UDP-GalNAcA biosynthesis, UDP-GlcNAc => UDP-GalNAcA (M01036)
- UDP-GlcA/GalA biosynthesis, UDP-Glc => UDP-GlcA => UDP-GalA (M00999)
- Astaxanthin biosynthesis, beta-carotene => astaxanthin (M01044)
- UDP-Galf biosynthesis, UDP-Glc => UDP-Galf (M01004)
- Zeaxanthin biosynthesis, lycopene => beta-carotene => zeaxanthin (M01045)
- GDP-Man biosynthesis, Fru-6P => GDP-Man (M01000)
